One subsystem of Model Exported from COBRA Toolbox (emilpaulitz/PCM), a genome-scale metabolic model of an organism or community that the file does not name: 20 reactions.

reaction | equation | compartment | EC | gene rule | PMID
PigmentPool (biomass) | 0.1305 beta-Carotene + [PR010401] Chlorophyll_a + 0.3212 [PR010401] Chlorophyll_b + 0.1 (3Z)-Phytochromobilin + 0.0112 Zeaxanthin + 0.0112 Antheraxanthin + 0.1497 Lutein + 0.0596 neoxanthin + 0.0112 Violaxanthin + 0.1 epsilon-Carotene + 0.1 7,8-Dihydro-beta-carotene -> Pigments | chloroplast | - | - | -
BiomassRxn (biomass) | 5 H2O, water + 10 Adenosine 5-triphosphate + 6 NADPH + 2.5 O2, oxygen + Glucose + 5 H+, proton + Lipid + NAD+ + Nucleotides lump metabolite + Secondary metabolites and precursors prod. in chloroplast + Pigments + Proteins + Starch, X+5 glucose units -> 5 NADP+ + 10 Adenosine 5-diphosphate + 10 Orthophosphate | chloroplast | - | - | -
ProteinPool (biomass) | 0.301 L-Alanyl-tRNA + 0.225 L-Lysyl-tRNA + 0.377 L-Leucyl-tRNA + 0.262 L-Arginyl-tRNA(Arg) + 0.147 Glutaminyl-tRNA + 0.267 Glycyl-tRNA(Gly) + 0.094 L-Methionyl-tRNA + 0.341 L-Seryl-tRNA(Ser) + 0.257 L-Valyl-tRNA(Val) + 0.122 L-Prolyl-tRNA(Pro) + 0.105 L-Tyrosyl-tRNA(Tyr) + 0.209 L-Aspartyl-tRNA(Asp) + 0.252 L-Glutamyl-tRNA(Glu) + 0.094 L-Histidyl-tRNA(His) + 0.192 L-Threonyl-tRNA(Thr) + 0.073 L-Cysteinyl-tRNA(Cys) + 0.194 L-Isoleucyl-tRNA(Ile) + 0.162 L-Asparaginyl-tRNA(Asn) + 0.156 L-Phenylalanyl-tRNA(Phe) + 0.502 L-Tryptophanyl-tRNA(Trp) -> 0.105 tRNA(Tyr) + 0.301 tRNA(Ala) + 0.262 tRNA(Arg) + 0.162 tRNA(Asn) + 0.209 tRNA(Asp) + 0.073 tRNA(Cys) + 0.147 tRNA(Gln) + 0.267 tRNA(Gly) + 0.094 tRNA(His) + 0.194 tRNA(Ile) + 0.377 tRNA(Leu) + 0.225 tRNA(Lys) + 0.094 tRNA(Met) + 0.156 tRNA(Phe) + 0.122 tRNA(Pro) + 0.341 tRNA(Ser) + 0.192 tRNA(Thr) + 0.502 tRNA(Trp) + 0.257 tRNA(Val) + Proteins + 0.252 tRNA(Glu) | chloroplast | - | - | -
ATP pyrophosphohydrolase | H2O, water + Adenosine 5-triphosphate + 0.447296 prot_standard -> Adenosine 5-monophosphate + Diphosphate, Pyrophosphate + H+, proton | chloroplast | 3.1.4.1, 3.6.1.8, 3.6.1.9 | - | -
NADPH:NAD+ oxidoreductase | NADPH + NAD+ + 0.447296 prot_standard -> NADH + NADP+ | chloroplast | 1.6.1.1, 1.6.1.2, 1.6.1.3 | - | -
NADPH:NAD+ oxidoreductase (reversible) | NADH + NADP+ + 0.447296 prot_standard -> NADPH + NAD+ | chloroplast | 1.6.1.1, 1.6.1.2, 1.6.1.3 | - | -
Convert general glucose to alpha-glucose | Glucose + 0.447296 prot_standard -> alpha-D-Glucose | chloroplast | - | - | -
Convert general glucose to beta-glucose | Glucose + 0.447296 prot_standard -> beta-D-Glucose | chloroplast | - | - | -
Pool for B6 vitamers | Pyridoxal phosphate + Pyridoxal + Pyridoxine + Pyridoxamine + Pyridoxine phosphate + Pyridoxamine phosphate -> B6 vitamers | chloroplast | - | - | -
Pool for B6 vitamers (reversible) | B6 vitamers -> Pyridoxal phosphate + Pyridoxal + Pyridoxine + Pyridoxamine + Pyridoxine phosphate + Pyridoxamine phosphate | chloroplast | - | - | -
precursorPool (biomass) | B6 vitamers [chloroplast] + 0.1 FAD; Flavin adenine dinucleotide [chloroplast] + 0.1 Glutathione [chloroplast] + 0.1 FMN; Riboflavin-5-phosphate [chloroplast] + 0.1 5,6,7,8-Tetrahydrofolate [chloroplast] + 0.1 Riboflavin [cytosol] + 0.1 Geranyl_diphosphate [chloroplast] + 0.1 Geranylgeranyl_diphosphate [chloroplast] + 0.1 4-Aminobenzoate; p-ABA [cytosol] + 0.1 Isochorismate [cytosol] + 0.1 Thiamin monophosphate [chloroplast] + 0.1 Phylloquinone [chloroplast] + 0.1 alpha-Tocopherol [cytosol] + 0.1 Tetrahydropteroyltri-L-glutamate [chloroplast] + 0.1 S-Sulfo-L-cysteine [chloroplast] + 0.1 ent-Kaurene [cytosol] + 0.1 Strigol [cytosol] + 0.1 Plastoquinone-9 [chloroplast] + 0.1 Xanthoxin [cytosol] + 0.1 trans-Zeatin riboside [cytosol] + 0.1 Isoprene [chloroplast] + 0.1 Melatonin precursor export pseudo metabolite [chloroplast] -> Secondary metabolites and precursors prod. in chloroplast [chloroplast] | several | - | - | -
precursorPool (biomass) (reversible) | Secondary metabolites and precursors prod. in chloroplast [chloroplast] -> B6 vitamers [chloroplast] + 0.1 FAD; Flavin adenine dinucleotide [chloroplast] + 0.1 Glutathione [chloroplast] + 0.1 FMN; Riboflavin-5-phosphate [chloroplast] + 0.1 5,6,7,8-Tetrahydrofolate [chloroplast] + 0.1 Riboflavin [cytosol] + 0.1 Geranyl_diphosphate [chloroplast] + 0.1 Geranylgeranyl_diphosphate [chloroplast] + 0.1 4-Aminobenzoate; p-ABA [cytosol] + 0.1 Isochorismate [cytosol] + 0.1 Thiamin monophosphate [chloroplast] + 0.1 Phylloquinone [chloroplast] + 0.1 alpha-Tocopherol [cytosol] + 0.1 Tetrahydropteroyltri-L-glutamate [chloroplast] + 0.1 S-Sulfo-L-cysteine [chloroplast] + 0.1 ent-Kaurene [cytosol] + 0.1 Strigol [cytosol] + 0.1 Plastoquinone-9 [chloroplast] + 0.1 Xanthoxin [cytosol] + 0.1 trans-Zeatin riboside [cytosol] + 0.1 Isoprene [chloroplast] + 0.1 Melatonin precursor export pseudo metabolite [chloroplast] | several | - | - | -
nucelotidePool (biomass) | 0.31 dATP + 0.18 dGTP + 0.19 dCTP + 0.16 dTTP + 0.16 dUTP -> Nucleotides lump metabolite | chloroplast | - | - | -
nucelotidePool (biomass) (reversible) | Nucleotides lump metabolite -> 0.31 dATP + 0.18 dGTP + 0.19 dCTP + 0.16 dTTP + 0.16 dUTP | chloroplast | - | - | -
Magnesium Exchange | Magnesium_cation [cytosol] -> Magnesium_cation [chloroplast] | several | - | - | -
Magnesium Exchange (reversible) | Magnesium_cation [chloroplast] -> Magnesium_cation [cytosol] | several | - | - | -
Boundary reactions, chloroplast, leaves the system: H2O, water; H+, proton; beta-Ionone; (2E,4E,6E)-7-Hydroxy-4-methylhepta-2,4,6-trienal.

Subsystem: pseudo reaction